# Biosynthesis of cofactors - Allochromatium vinosum (part 2 of 2)
KEGG pathway alv01240
Organism: Allochromatium vinosum (Prokaryotes > Bacteria > other Gammaproteobacteria > Allochromatium)
Derived from the reference map by orthology, which does not show that the pathway is active here.

## Riboflavin biosynthesis, plants and bacteria, GTP => riboflavin/FMN/FAD (module M00125, partly present)
2. 2,5-Diamino-6-(5-phospho-D-ribosylamino)pyrimidin-4(3H)-one => 5-Amino-6-(5'-phosphoribosylamino)uracil. 2,5-Diamino-6-(5-phospho-D-ribosylamino)pyrimidin-4(3H)-one + H2O <=> 5-Amino-6-(5'-phosphoribosylamino)uracil + Ammonia (R03459, EC 3.5.4.26). Catalysed by diaminohydroxyphosphoribosylaminopyrimidine deaminase / 5-amino-6-(5-phosphoribosylamino)uracil reductase: Alvin_1772.
3. 5-Amino-6-(5'-phosphoribosylamino)uracil => 5-Amino-6-(5'-phospho-D-ribitylamino)uracil. 5-Amino-6-(5'-phospho-D-ribitylamino)uracil + NADP+ <=> 5-Amino-6-(5'-phosphoribosylamino)uracil + NADPH + H+ (R03458, EC 1.1.1.193). Catalysed by diaminohydroxyphosphoribosylaminopyrimidine deaminase / 5-amino-6-(5-phosphoribosylamino)uracil reductase: Alvin_1772.
4. 5-Amino-6-(5'-phospho-D-ribitylamino)uracil => 5-Amino-6-(1-D-ribitylamino)uracil. Reaction R07280. No gene is listed for this step.
5. New starting compound: D-Ribulose 5-phosphate => L-3,4-Dihydroxybutan-2-one 4-phosphate. D-Ribulose 5-phosphate <=> L-3,4-Dihydroxybutan-2-one 4-phosphate + Formate (R07281, EC 4.1.99.12). Catalysed by 3,4-dihydroxy 2-butanone 4-phosphate synthase / GTP cyclohydrolase II: Alvin_1769.
6. 5-Amino-6-(1-D-ribitylamino)uracil + L-3,4-Dihydroxybutan-2-one 4-phosphate => 6,7-Dimethyl-8-(D-ribityl)lumazine. 5-Amino-6-(1-D-ribitylamino)uracil + L-3,4-Dihydroxybutan-2-one 4-phosphate <=> 6,7-Dimethyl-8-(D-ribityl)lumazine + 2 H2O + Orthophosphate (R04457, EC 2.5.1.78). Catalysed by 6,7-dimethyl-8-ribityllumazine synthase: Alvin_1768.
7. 6,7-Dimethyl-8-(D-ribityl)lumazine => Riboflavin. 2 6,7-Dimethyl-8-(D-ribityl)lumazine <=> Riboflavin + 5-Amino-6-(1-D-ribitylamino)uracil (R00066, EC 2.5.1.9). Catalysed by riboflavin synthase: Alvin_1770.
8. Riboflavin => FMN. ATP + Riboflavin <=> ADP + FMN (R00549, EC 2.7.1.26). Catalysed by riboflavin kinase / FMN adenylyltransferase: Alvin_1180.
9. FMN => FAD. ATP + FMN <=> Diphosphate + FAD (R00161, EC 2.7.7.2). Catalysed by riboflavin kinase / FMN adenylyltransferase: Alvin_1180.

## Ubiquinone biosynthesis, prokaryotes, chorismate (+ polyprenyl-PP) => ubiquinol (module M00117, partly present)
1. Chorismate <=> 4-Hydroxybenzoate. Reaction R01302. No gene is listed for this step.
2. 4-Hydroxybenzoate + all-trans-Polyprenyl diphosphate => 4-Hydroxy-3-polyprenylbenzoate. all-trans-Polyprenyl diphosphate + 4-Hydroxybenzoate <=> 4-Hydroxy-3-polyprenylbenzoate + Diphosphate (R05000, EC 2.5.1.39). Catalysed by 4-hydroxybenzoate polyprenyltransferase: Alvin_0488.
3. 4-Hydroxy-3-polyprenylbenzoate => 2-Polyprenylphenol. 2-Polyprenylphenol + CO2 <=> 4-Hydroxy-3-polyprenylbenzoate (R04985, EC 4.1.1.98). Catalysed by 4-hydroxy-3-polyprenylbenzoate decarboxylase: Alvin_0304; flavin prenyltransferase: Alvin_1089.
4. 2-Polyprenylphenol => 2-Polyprenyl-6-hydroxyphenol. 2-Polyprenylphenol + NADPH + H+ + Oxygen <=> 2-Polyprenyl-6-hydroxyphenol + NADP+ + H2O (R08768, EC 1.14.13.240). Catalysed by 2-polyprenylphenol 6-hydroxylase: Alvin_2907.
5. 2-Polyprenyl-6-hydroxyphenol => 2-Polyprenyl-6-methoxyphenol. 2-Polyprenyl-6-hydroxyphenol + S-Adenosyl-L-methionine <=> 2-Polyprenyl-6-methoxyphenol + S-Adenosyl-L-homocysteine (R08769, EC 2.1.1.222). Catalysed by 2-polyprenyl-6-hydroxyphenyl methylase / 3-demethylubiquinone-9 3-methyltransferase: Alvin_0579, Alvin_1994.
6. 2-Polyprenyl-6-methoxyphenol => 2-Methoxy-6-all-trans-polyprenyl-1,4-benzoquinol. 2-Polyprenyl-6-methoxyphenol + Oxygen <=> 2-Methoxy-6-all-trans-polyprenyl-1,4-benzoquinol + H2O (R12658, EC 1.14.13.-). Catalysed by 2-octaprenyl-6-methoxyphenol hydroxylase: Alvin_2906.
7. 2-Methoxy-6-all-trans-polyprenyl-1,4-benzoquinol => 5-Methoxy-2-methyl-3-(all-trans-polyprenyl)benzene-1,4-diol. S-Adenosyl-L-methionine + 2-Methoxy-6-all-trans-polyprenyl-1,4-benzoquinol <=> S-Adenosyl-L-homocysteine + 5-Methoxy-2-methyl-3-(all-trans-polyprenyl)benzene-1,4-diol (R09737, EC 2.1.1.201). Catalysed by demethylmenaquinone methyltransferase / 2-methoxy-6-polyprenyl-1,4-benzoquinol methylase: Alvin_2976.
8. 5-Methoxy-2-methyl-3-(all-trans-polyprenyl)benzene-1,4-diol => 3-Demethylubiquinol. 5-Methoxy-2-methyl-3-(all-trans-polyprenyl)benzene-1,4-diol + Reduced acceptor + Oxygen <=> 3-Demethylubiquinol + Acceptor + H2O (R12067, EC 1.14.99.60). Catalysed by 3-demethoxyubiquinol 3-hydroxylase: Alvin_0173.
9. 3-Demethylubiquinol => Ubiquinol. S-Adenosyl-L-methionine + 3-Demethylubiquinol <=> S-Adenosyl-L-homocysteine + Ubiquinol (R12657, EC 2.1.1.64). Catalysed by 2-polyprenyl-6-hydroxyphenyl methylase / 3-demethylubiquinone-9 3-methyltransferase: Alvin_0579, Alvin_1994.

## Heme biosynthesis, bacteria, glutamyl-tRNA => coproporphyrin III => heme (module M00926, partly present)
1. L-Glutamyl-tRNA(Glu) => (S)-4-Amino-5-oxopentanoate. Reaction R04109 (Alvin_2385), as in step 2 of module M00121.
2. (S)-4-Amino-5-oxopentanoate => 5-Aminolevulinate. Reaction R02272 (Alvin_0103), as in step 3 of module M00121.
3. 5-Aminolevulinate => Porphobilinogen. Reaction R00036 (Alvin_3068), as in step 4 of module M00121.
4. Porphobilinogen => Hydroxymethylbilane. Reaction R00084 (Alvin_0295), as in step 5 of module M00121.
5. Hydroxymethylbilane => Uroporphyrinogen III. Reaction R03165 (Alvin_0296), as in step 6 of module M00121.
6. Uroporphyrinogen III => Coproporphyrinogen III. Reaction R03197 (Alvin_0486, Alvin_3088), as in step 7 of module M00121.
7. Coproporphyrinogen III => Coproporphyrin III. Coproporphyrinogen III + 3 Oxygen <=> Coproporphyrin III + 3 Hydrogen peroxide (R04178, EC 1.3.3.15). Catalysed by protoporphyrinogen/coproporphyrinogen III oxidase: Alvin_2203.
8. Coproporphyrin III => Fe-coproporphyrin III. Fe-coproporphyrin III + 2 H+ <=> Coproporphyrin III + Fe2+ (R11329, EC 4.99.1.9). Catalysed by protoporphyrin/coproporphyrin ferrochelatase: Alvin_0409.
9. Fe-coproporphyrin III => Heme. Reaction R11522. No gene is listed for this step.

## De novo pyrimidine biosynthesis, glutamine (+ PRPP) => UMP (module M00051, partly present)
1. L-Glutamine => Carbamoyl phosphate. 2 ATP + L-Glutamine + HCO3- + H2O <=> 2 ADP + Orthophosphate + L-Glutamate + Carbamoyl phosphate (R00575, EC 6.3.5.5). Catalysed by carbamoyl-phosphate synthase large subunit: Alvin_0712; carbamoyl-phosphate synthase small subunit: Alvin_0711.
2. Carbamoyl phosphate => N-Carbamoyl-L-aspartate. Carbamoyl phosphate + L-Aspartate <=> Orthophosphate + N-Carbamoyl-L-aspartate (R01397, EC 2.1.3.2). Catalysed by aspartate carbamoyltransferase catalytic subunit: Alvin_0203.
3. N-Carbamoyl-L-aspartate => (S)-Dihydroorotate. (S)-Dihydroorotate + H2O <=> N-Carbamoyl-L-aspartate (R01993, EC 3.5.2.3). Catalysed by dihydroorotase: Alvin_0204, Alvin_1132.
4. (S)-Dihydroorotate => Orotate. (S)-Dihydroorotate + Fumarate <=> Orotate + Succinate (R01867, EC 1.3.98.1). Catalysed by dihydroorotate dehydrogenase (fumarate): Alvin_0263. Alternatively: (S)-Dihydroorotate + Quinone <=> Orotate + Hydroquinone (R01868, EC 1.3.5.2). Catalysed by dihydroorotate dehydrogenase: Alvin_2722.
5. Orotate + 5-Phospho-alpha-D-ribose 1-diphosphate => Orotidine 5'-phosphate. Orotidine 5'-phosphate + Diphosphate <=> Orotate + 5-Phospho-alpha-D-ribose 1-diphosphate (R01870, EC 2.4.2.10). Catalysed by orotate phosphoribosyltransferase: Alvin_3034.
6. Orotidine 5'-phosphate => UMP. Orotidine 5'-phosphate <=> UMP + CO2 (R00965, EC 4.1.1.23). Catalysed by orotidine-5'-phosphate decarboxylase: Alvin_2289.

## Ubiquinone biosynthesis, O2-independent, prokaryotes, chorismate (+ polyprenyl-PP) => ubiquinol (module M00989, partly present)
1. Chorismate <=> 4-Hydroxybenzoate. Reaction R01302. No gene is listed for this step.
2. 4-Hydroxybenzoate + all-trans-Polyprenyl diphosphate => 4-Hydroxy-3-polyprenylbenzoate. Reaction R05000 (Alvin_0488), as in step 2 of module M00117.
3. 4-Hydroxy-3-polyprenylbenzoate => 2-Polyprenylphenol. Reaction R04985 (Alvin_0304, Alvin_1089), as in step 3 of module M00117.
4. 2-Polyprenylphenol => 2-Polyprenyl-6-hydroxyphenol. 2-Polyprenylphenol + Prephenate + Acceptor <=> 2-Polyprenyl-6-hydroxyphenol + Phenylpyruvate + CO2 + Reduced acceptor (R13439, EC 1.97.1.15). Catalysed by 2-(all-trans-polyprenyl)phenol 6-hydroxylase (prephenate) UbiU: Alvin_1065; 2-(all-trans-polyprenyl)phenol 6-hydroxylase (prephenate) UbiV: Alvin_1066.
5. 2-Polyprenyl-6-hydroxyphenol => 2-Polyprenyl-6-methoxyphenol. Reaction R08769 (Alvin_0579, Alvin_1994), as in step 5 of module M00117.
6. 2-Polyprenyl-6-methoxyphenol => 2-Methoxy-6-all-trans-polyprenyl-1,4-benzoquinol. 2-Polyprenyl-6-methoxyphenol + Prephenate + Acceptor <=> 2-Methoxy-6-all-trans-polyprenyl-1,4-benzoquinol + Phenylpyruvate + CO2 + Reduced acceptor (R13440, EC 1.97.1.15). Catalysed by 2-(all-trans-polyprenyl)phenol 6-hydroxylase (prephenate) UbiU: Alvin_1065; 2-(all-trans-polyprenyl)phenol 6-hydroxylase (prephenate) UbiV: Alvin_1066.
7. 2-Methoxy-6-all-trans-polyprenyl-1,4-benzoquinol => 5-Methoxy-2-methyl-3-(all-trans-polyprenyl)benzene-1,4-diol. Reaction R09737 (Alvin_2976), as in step 7 of module M00117.
8. 5-Methoxy-2-methyl-3-(all-trans-polyprenyl)benzene-1,4-diol => 3-Demethylubiquinol. 5-Methoxy-2-methyl-3-(all-trans-polyprenyl)benzene-1,4-diol + Prephenate + Acceptor <=> 3-Demethylubiquinol + Phenylpyruvate + CO2 + Reduced acceptor (R13441, EC 1.97.1.15). Catalysed by 2-(all-trans-polyprenyl)phenol 6-hydroxylase (prephenate) UbiU: Alvin_1065; 2-(all-trans-polyprenyl)phenol 6-hydroxylase (prephenate) UbiV: Alvin_1066.
9. 3-Demethylubiquinol => Ubiquinol. Reaction R12657 (Alvin_0579, Alvin_1994), as in step 9 of module M00117.

## Thiamine biosynthesis, prokaryotes, AIR (+ DXP/glycine) => TMP/TPP (module M00895, partly present)
1. Sulfur-carrier protein => Adenylyl-[sulfur-carrier protein]. Reaction R07459. No gene is listed for this step.
2. Adenylyl-[sulfur-carrier protein] => Thiocarboxy-[sulfur-carrier protein]. Reaction R07461. No gene is listed for this step.
3. New starting compound: Glycine => Iminoglycine. Glycine + Oxygen <=> Iminoglycine + Hydrogen peroxide (R07463, EC 1.4.3.19). Catalysed by glycine oxidase: Alvin_1597.
4. 1-Deoxy-D-xylulose 5-phosphate + Iminoglycine + Thiocarboxy-[sulfur-carrier protein] => 2-[(2R,5Z)-2-Carboxy-4-methylthiazol-5(2H)-ylidene]ethyl phosphate. 1-Deoxy-D-xylulose 5-phosphate + Iminoglycine + Thiocarboxy-[sulfur-carrier protein] <=> 2-[(2R,5Z)-2-Carboxy-4-methylthiazol-5(2H)-ylidene]ethyl phosphate + Sulfur-carrier protein + 2 H2O (R10247, EC 2.8.1.10). Catalysed by thiazole synthase: Alvin_2728.
5. 2-[(2R,5Z)-2-Carboxy-4-methylthiazol-5(2H)-ylidene]ethyl phosphate => 2-(2-Carboxy-4-methylthiazol-5-yl)ethyl phosphate. Reaction R09977. No gene is listed for this step.
6. New starting compound: Aminoimidazole ribotide => 4-Amino-2-methyl-5-(phosphooxymethyl)pyrimidine. Aminoimidazole ribotide + S-Adenosyl-L-methionine <=> 4-Amino-2-methyl-5-(phosphooxymethyl)pyrimidine + 5'-Deoxyadenosine + L-Methionine + Formate + CO (R03472, EC 4.1.99.17). Catalysed by phosphomethylpyrimidine synthase: Alvin_0058.
7. 4-Amino-2-methyl-5-(phosphooxymethyl)pyrimidine => 4-Amino-5-hydroxymethyl-2-methylpyrimidine diphosphate. ATP + 4-Amino-2-methyl-5-(phosphooxymethyl)pyrimidine <=> ADP + 4-Amino-5-hydroxymethyl-2-methylpyrimidine diphosphate (R04509, EC 2.7.4.7). Catalysed by hydroxymethylpyrimidine/phosphomethylpyrimidine kinase: Alvin_0105.
8. 4-Amino-5-hydroxymethyl-2-methylpyrimidine diphosphate + 2-(2-Carboxy-4-methylthiazol-5-yl)ethyl phosphate => Thiamin monophosphate. 4-Amino-5-hydroxymethyl-2-methylpyrimidine diphosphate + 2-(2-Carboxy-4-methylthiazol-5-yl)ethyl phosphate <=> Thiamin monophosphate + Diphosphate + CO2 (R10712, EC 2.5.1.3). Catalysed by thiamine-phosphate pyrophosphorylase: Alvin_0104.
9. Thiamin monophosphate => Thiamin diphosphate. ATP + Thiamin monophosphate <=> ADP + Thiamin diphosphate (R00617, EC 2.7.4.16). Catalysed by thiamine-monophosphate kinase: Alvin_1766.

## Pyridoxal phosphate biosynthesis, erythrose-4P => pyridoxal-P (module M00124, partly present)
1. D-Erythrose 4-phosphate <=> 4-Phospho-D-erythronate. Reaction R01825. No gene is listed for this step.
2. 4-Phospho-D-erythronate <=> 2-Oxo-3-hydroxy-4-phosphobutanoate. Reaction R04210. No gene is listed for this step.
3. 2-Oxo-3-hydroxy-4-phosphobutanoate <=> O-Phospho-4-hydroxy-L-threonine. O-Phospho-4-hydroxy-L-threonine + 2-Oxoglutarate <=> 2-Oxo-3-hydroxy-4-phosphobutanoate + L-Glutamate (R05085, EC 2.6.1.52). Catalysed by phosphoserine aminotransferase: Alvin_1956, Alvin_1986.
4. O-Phospho-4-hydroxy-L-threonine => 2-Amino-3-oxo-4-phosphonooxybutyrate. O-Phospho-4-hydroxy-L-threonine + NAD+ <=> 2-Amino-3-oxo-4-phosphonooxybutyrate + NADH + H+ (R05681, EC 1.1.1.262). Catalysed by 4-hydroxythreonine-4-phosphate dehydrogenase: Alvin_0812.
5. 2-Amino-3-oxo-4-phosphonooxybutyrate => 3-Amino-2-oxopropyl phosphate. 2-Amino-3-oxo-4-phosphonooxybutyrate <=> 3-Amino-2-oxopropyl phosphate + CO2 (R07406, EC 1.1.1.262). Catalysed by 4-hydroxythreonine-4-phosphate dehydrogenase: Alvin_0812.
6. 3-Amino-2-oxopropyl phosphate => Pyridoxine phosphate. 3-Amino-2-oxopropyl phosphate + 1-Deoxy-D-xylulose 5-phosphate <=> Pyridoxine phosphate + Orthophosphate + 2 H2O (R05838, EC 2.6.99.2). Catalysed by pyridoxine 5-phosphate synthase: Alvin_1715.
7. Pyridoxine phosphate => Pyridoxal phosphate. Pyridoxine phosphate + Oxygen <=> Hydrogen peroxide + Pyridoxal phosphate (R00278, EC 1.4.3.5). Catalysed by pyridoxamine 5'-phosphate oxidase: Alvin_1849.

## NAD biosynthesis, aspartate => quinolinate => NAD (module M00115, partly present)
1. L-Aspartate => Iminoaspartate. L-Aspartate + Oxygen <=> Iminoaspartate + Hydrogen peroxide (R00481, EC 1.4.3.16). Catalysed by L-aspartate oxidase: Alvin_1727.
2. Iminoaspartate => Quinolinate. Reaction R04292. No gene is listed for this step.
3. Quinolinate => Nicotinate D-ribonucleotide. Nicotinate D-ribonucleotide + Diphosphate + CO2 <=> Quinolinate + 5-Phospho-alpha-D-ribose 1-diphosphate (R03348, EC 2.4.2.19). Catalysed by nicotinate-nucleotide pyrophosphorylase (carboxylating): Alvin_0350.
4. Nicotinate D-ribonucleotide => Deamino-NAD+. ATP + Nicotinate D-ribonucleotide <=> Diphosphate + Deamino-NAD+ (R03005, EC 2.7.7.18). Catalysed by nicotinate-nucleotide adenylyltransferase: Alvin_2147.
5. Deamino-NAD+ => NAD+. ATP + Deamino-NAD+ + L-Glutamine + H2O <=> AMP + Diphosphate + NAD+ + L-Glutamate (R00257, EC 6.3.5.1). Catalysed by NAD+ synthase (glutamine-hydrolysing): Alvin_0792.

## C1-unit interconversion, prokaryotes (module M00140, partly present)
1. Tetrahydrofolate => 5,10-Methylenetetrahydrofolate. 5,10-Methylenetetrahydrofolate + Glycine + H2O <=> Tetrahydrofolate + L-Serine (R00945, EC 2.1.2.1). Catalysed by glycine hydroxymethyltransferase: Alvin_1774.
2. 5,10-Methylenetetrahydrofolate <=> 5,10-Methenyltetrahydrofolate. 5,10-Methylenetetrahydrofolate + NADP+ <=> 5,10-Methenyltetrahydrofolate + NADPH (R01220, EC 1.5.1.5). Catalysed by methylenetetrahydrofolate dehydrogenase (NADP+) / methenyltetrahydrofolate cyclohydrolase: Alvin_2030.
3. 5,10-Methenyltetrahydrofolate <=> 10-Formyltetrahydrofolate. 5,10-Methenyltetrahydrofolate + H2O <=> 10-Formyltetrahydrofolate + H+ (R01655, EC 3.5.4.9). Catalysed by methylenetetrahydrofolate dehydrogenase (NADP+) / methenyltetrahydrofolate cyclohydrolase: Alvin_2030.
4. 10-Formyltetrahydrofolate => Tetrahydrofolate. Reaction R00943. No gene is listed for this step.

## Further reactions
Cobalt-sirohydrochlorin => Cobalt-factor III. Cobalt-sirohydrochlorin + S-Adenosyl-L-methionine <=> Cobalt-factor III + S-Adenosyl-L-homocysteine (R05808, EC 2.1.1.151). Catalysed by precorrin-2 C20-methyltransferase / precorrin-3B C17-methyltransferase: Alvin_1077.
Cobalt-precorrin 4 => Cobalt-precorrin 5A. Cobalt-precorrin 4 + S-Adenosyl-L-methionine <=> Cobalt-precorrin 5A + S-Adenosyl-L-homocysteine (R05810, EC 2.1.1.271). Catalysed by precorrin-4/cobalt-precorrin-4 C11-methyltransferase: Alvin_1083.
Cobalt-precorrin 5A => Cobalt-precorrin 5B. Cobalt-precorrin 5A + H2O <=> Cobalt-precorrin 5B + Acetaldehyde (R07772, EC 3.7.1.12). Catalysed by cobalt-precorrin 5A hydrolase: Alvin_1820.
Cobalt-precorrin 6 => Cobalt-dihydro-precorrin 6. Cobalt-precorrin 6 + NADH + H+ <=> Cobalt-dihydro-precorrin 6 + NAD+ (R05812, EC 1.3.1.106). Catalysed by precorrin-6A/cobalt-precorrin-6A reductase: Alvin_1078.
Cobalt-dihydro-precorrin 6 => Cobalt-precorrin 7. Cobalt-dihydro-precorrin 6 + S-Adenosyl-L-methionine <=> Cobalt-precorrin 7 + S-Adenosyl-L-homocysteine + CO2 (R07774, EC 2.1.1.196). Catalysed by precorrin-6B C5,15-methyltransferase / cobalt-precorrin-6B C5,C15-methyltransferase: Alvin_1814.
Cobalt-precorrin 7 => Cobalt-precorrin 8. Cobalt-precorrin 7 + S-Adenosyl-L-methionine <=> Cobalt-precorrin 8 + S-Adenosyl-L-homocysteine (R07775, EC 2.1.1.289). Catalysed by precorrin-6B C5,15-methyltransferase / cobalt-precorrin-6B C5,C15-methyltransferase: Alvin_1814.
Cobalt-precorrin 8 <=> Cobyrinate (R05814, EC 5.4.99.60). Catalysed by precorrin-8X/cobalt-precorrin-8 methylmutase: Alvin_1076.
Cobyrinate => Cob(II)yrinate a,c diamide. Cobyrinate + 2 L-Glutamine + 2 ATP + 2 H2O <=> Cob(II)yrinate a,c diamide + 2 L-Glutamate + 2 ADP + 2 Orthophosphate (R05815, EC 6.3.5.11). Catalysed by cobyrinic acid a,c-diamide synthase: dsrN, Alvin_1817.
D-Glucose 1-phosphate => UDP-glucose. UTP + D-Glucose 1-phosphate <=> Diphosphate + UDP-glucose (R00289, EC 2.7.7.9). Catalysed by UTP--glucose-1-phosphate uridylyltransferase: Alvin_2288.
UDP-glucose => UDP-glucuronate. UDP-glucose + H2O + 2 NAD+ <=> UDP-glucuronate + 2 NADH + 2 H+ (R00286, EC 1.1.1.22). Catalysed by UDPglucose 6-dehydrogenase: Alvin_2378.
GTP => (8S)-3',8-Cyclo-7,8-dihydroguanosine 5'-triphosphate. GTP + S-Adenosyl-L-methionine + Reduced acceptor <=> (8S)-3',8-Cyclo-7,8-dihydroguanosine 5'-triphosphate + 5'-Deoxyadenosine + L-Methionine + Acceptor (R09394, EC 4.1.99.22). Catalysed by GTP 3',8-cyclase: Alvin_3135.
Precursor Z => Molybdopterin. Precursor Z + 2 Thiocarboxy-[sulfur-carrier protein] <=> Molybdopterin + 2 Sulfur-carrier protein (R09395, EC 2.8.1.12). Catalysed by molybdopterin synthase catalytic subunit: Alvin_3107.
Adenylated molybdopterin => Molybdoenzyme molybdenum cofactor. Adenylated molybdopterin + Molybdate <=> Molybdoenzyme molybdenum cofactor + AMP + H2O (R09735, EC 2.10.1.1). Catalysed by molybdopterin molybdotransferase: Alvin_1927.
8-Amino-7-(carboxyamino)nonanoate => Dethiobiotin. 8-Amino-7-(carboxyamino)nonanoate + ATP <=> Dethiobiotin + ADP + Orthophosphate (R12934, EC 6.3.3.3). Catalysed by dethiobiotin synthetase: Alvin_0522.
Chorismate => 4-Amino-4-deoxychorismate. Chorismate + L-Glutamine <=> 4-Amino-4-deoxychorismate + L-Glutamate (R01716, EC 2.6.1.85). Catalysed by para-aminobenzoate synthetase component I: Alvin_2806.
4-Amino-4-deoxychorismate => 4-Aminobenzoate. 4-Amino-4-deoxychorismate <=> 4-Aminobenzoate + Pyruvate (R05553, EC 4.1.3.38). Catalysed by 4-amino-4-deoxychorismate lyase: Alvin_1888.
Phylloquinone => Phylloquinol. Phylloquinone + NADH + H+ <=> Phylloquinol + NAD+ (R03816, EC 1.6.5.2). Catalysed by NAD(P)H dehydrogenase (quinone): Alvin_1633.
GTP => 7,8-Dihydroneopterin 3'-triphosphate. GTP + H2O <=> 7,8-Dihydroneopterin 3'-triphosphate + Formate (R00424, EC 3.5.4.16). Catalysed by GTP cyclohydrolase IB: Alvin_0766.
7,8-Dihydroneopterin 3'-triphosphate => 6-Pyruvoyltetrahydropterin. 7,8-Dihydroneopterin 3'-triphosphate <=> 6-Pyruvoyltetrahydropterin + Triphosphate (R04286, EC 4.2.3.12). Catalysed by 6-pyruvoyltetrahydropterin/6-carboxytetrahydropterin synthase: Alvin_1560, Alvin_2762.
4-Methyl-5-(2-phosphooxyethyl)thiazole + 4-Amino-5-hydroxymethyl-2-methylpyrimidine diphosphate => Thiamin monophosphate. 4-Amino-5-hydroxymethyl-2-methylpyrimidine diphosphate + 4-Methyl-5-(2-phosphooxyethyl)thiazole <=> Diphosphate + Thiamin monophosphate (R03223, EC 2.5.1.3). Catalysed by thiamine-phosphate pyrophosphorylase: Alvin_0104.
Menaquinone => Menaquinol. Menaquinone + H+ + NADH <=> Menaquinol + NAD+ (R02964, EC 1.6.5.2). Catalysed by NAD(P)H dehydrogenase (quinone): Alvin_1633.
NAD+ => NADP+. ATP + NAD+ <=> ADP + NADP+ (R00104, EC 2.7.1.23). Catalysed by NAD+ kinase: Alvin_1383.
6-Hydroxymethyl-7,8-dihydropterin diphosphate => N-[(7,8-Dihydropterin-6-yl)methyl]-4-(beta-D-ribofuranosyl)aniline 5'-phosphate. 6-Hydroxymethyl-7,8-dihydropterin diphosphate + 4-(beta-D-Ribofuranosyl)aniline 5'-phosphate <=> N-[(7,8-Dihydropterin-6-yl)methyl]-4-(beta-D-ribofuranosyl)aniline 5'-phosphate + Diphosphate (R10339, EC 2.5.1.105). Catalysed by 7,8-dihydropterin-6-yl-methyl-4-(beta-D-ribofuranosyl)aminobenzene 5'-phosphate synthase: Alvin_1455.
Dihydrofolate <=> Folate. Dihydrofolate + NAD+ <=> Folate + NADH + H+ (R02235, EC 1.5.1.3). Catalysed by dihydrofolate reductase: Alvin_2149.
Folate => Tetrahydrofolate. Tetrahydrofolate + 2 NAD+ <=> Folate + 2 NADH + 2 H+ (R00937, EC 1.5.1.3). Catalysed by dihydrofolate reductase: Alvin_2149.
Tetrahydrofolate <=> THF-L-glutamate. ATP + Tetrahydrofolate + L-Glutamate <=> ADP + Orthophosphate + THF-L-glutamate (R00942, EC 6.3.2.17). Catalysed by dihydrofolate synthase / folylpolyglutamate synthase: Alvin_1598.
Folate => Tetrahydrofolate. Tetrahydrofolate + 2 NADP+ <=> Folate + 2 NADPH + 2 H+ (R00940, EC 1.5.1.3). Catalysed by dihydrofolate reductase: Alvin_2149.
Dihydrofolate <=> Folate. Dihydrofolate + NADP+ <=> Folate + NADPH + H+ (R02236, EC 1.5.1.3). Catalysed by dihydrofolate reductase: Alvin_2149.
UDP-glucuronate <=> UDP-D-galacturonate (R01385, EC 5.1.3.6). Catalysed by UDP-glucuronate 4-epimerase: Alvin_2214.
4-Amino-5-hydroxymethyl-2-methylpyrimidine => 4-Amino-2-methyl-5-(phosphooxymethyl)pyrimidine. ATP + 4-Amino-5-hydroxymethyl-2-methylpyrimidine <=> ADP + 4-Amino-2-methyl-5-(phosphooxymethyl)pyrimidine (R03471, EC 2.7.1.49). Catalysed by hydroxymethylpyrimidine/phosphomethylpyrimidine kinase: Alvin_0105.
Enzyme N6-(dihydrolipoyl)lysine <=> Enzyme N6-(lipoyl)lysine. Enzyme N6-(dihydrolipoyl)lysine + NAD+ <=> Enzyme N6-(lipoyl)lysine + NADH + H+ (R07618, EC 1.8.1.4). Catalysed by dihydrolipoyl dehydrogenase: Alvin_0803.
L-Methionine => S-Adenosyl-L-methionine. Orthophosphate + Diphosphate + S-Adenosyl-L-methionine <=> ATP + L-Methionine + H2O (R00177, EC 2.5.1.6). Catalysed by S-adenosylmethionine synthetase: Alvin_0318.
L-Cysteine => [Enzyme]-S-sulfanylcysteine. [Enzyme]-cysteine + L-Cysteine <=> [Enzyme]-S-sulfanylcysteine + L-Alanine (R07460, EC 2.8.1.7). Catalysed by cysteine desulfurase: Alvin_1401.
7,8-Dihydrobiopterin => Tetrahydrobiopterin. Tetrahydrobiopterin + NADP+ <=> 7,8-Dihydrobiopterin + NADPH + H+ (R11765, EC 1.5.1.3). Catalysed by dihydrofolate reductase: Alvin_2149.
THF-polyglutamate <=> THF-polyglutamate. ATP + THF-polyglutamate(n) + L-Glutamate <=> ADP + Orthophosphate + THF-polyglutamate(n+1) (R04241, EC 6.3.2.17). Catalysed by dihydrofolate synthase / folylpolyglutamate synthase: Alvin_1598.

## Other genes on the map
Alvin_1393: Sterol-binding domain protein [K24843]

## Modules complete in this genome
Tetrahydrofolate biosynthesis, GTP => THF (M00126)
Adenine ribonucleotide biosynthesis, IMP => ADP,ATP (M00049)
Pyrimidine ribonucleotide biosynthesis, UMP => UDP/UTP,CDP/CTP (M00052)
Glutathione biosynthesis, glutamate => glutathione (M00118)
Pantothenate biosynthesis, valine/L-aspartate => pantothenate (M00119)
Coenzyme A biosynthesis, pantothenate => CoA (M00120)
Heme biosynthesis, plants and bacteria, glutamate => heme (M00121)
Biotin biosynthesis, pimeloyl-ACP/CoA => biotin (M00123)
Pimeloyl-ACP biosynthesis, BioC-BioH pathway, malonyl-ACP => pimeloyl-ACP (M00572)
Siroheme biosynthesis, glutamyl-tRNA => siroheme (M00846)
Lipoic acid biosynthesis, plants and bacteria, octanoyl-ACP => dihydrolipoyl-E2/H (M00881)
